Pathway: C5-Branched dibasic acid metabolism - Escherichia coli O157:H7 Xuzhou21 (EHEC)
KEGG pathway elx00660
Organism: Escherichia coli O157:H7 Xuzhou21 (EHEC) (Prokaryotes > Bacteria > Enterobacteria > Escherichia)
Projected from a reference pathway through KEGG orthologs, so not all of it need apply to this organism.
Class: Metabolism > Carbohydrate metabolism

## Isoleucine biosynthesis, pyruvate => 2-oxobutanoate (module M00535, partly present)
Step 1: Pyruvate => (R)-2-Methylmalate. Reaction R07399. No gene is listed for this step.
Step 2: (R)-2-Methylmalate <=> 2-Methylmaleate. (R)-2-Methylmalate <=> 2-Methylmaleate + H2O (R03896, EC 4.2.1.35). Catalysed by 3-isopropylmalate/(R)-2-methylmalate dehydratase large subunit: CDCO157_0075; 3-isopropylmalate/(R)-2-methylmalate dehydratase small subunit: leuD (CDCO157_0074).
Step 3: 2-Methylmaleate <=> D-erythro-3-Methylmalate. 2-Methylmaleate + H2O <=> D-erythro-3-Methylmalate (R03898, EC 4.2.1.35). Catalysed by 3-isopropylmalate/(R)-2-methylmalate dehydratase large subunit: CDCO157_0075; 3-isopropylmalate/(R)-2-methylmalate dehydratase small subunit: leuD.
Step 4: D-erythro-3-Methylmalate <=> 2-Oxobutanoate. 2-Oxobutanoate + CO2 + NADH + H+ <=> D-erythro-3-Methylmalate + NAD+ (R00994, EC 1.1.1.85). Catalysed by 3-isopropylmalate dehydrogenase: CDCO157_0076.

## Further reactions
* Pyruvate => (S)-2-Acetolactate. (S)-2-Acetolactate + CO2 <=> 2 Pyruvate (R00226, EC 2.2.1.6). Catalysed by acetolactate synthase I/II/III large subunit: CDCO157_0080, CDCO157_4347, CDCO157_4438; acetolactate synthase I/III small subunit: ilvH (CDCO157_0081), CDCO157_4346; acetolactate synthase II small subunit: ilvM (CDCO157_4439).
* L-threo-3-Methylaspartate <=> L-Glutamate (R00262, EC 5.4.99.1). Catalysed by methylaspartate mutase sigma subunit: CDCO157_0744; methylaspartate mutase epsilon subunit: CDCO157_0742.
* Itaconate <=> Itaconyl-CoA. ATP + Itaconate + CoA <=> ADP + Orthophosphate + Itaconyl-CoA (R02404, EC 6.2.1.5). Catalysed by succinyl-CoA synthetase alpha subunit: CDCO157_0734; succinyl-CoA synthetase beta subunit: sucC (CDCO157_0733).
* L-threo-3-Methylaspartate => Mesaconate. L-threo-3-Methylaspartate <=> Mesaconate + Ammonia (R03696, EC 4.3.1.2). Catalysed by methylaspartate ammonia-lyase: CDCO157_0741.
